One subsystem of Tepidimicrobiaceae_MAG_01_testmultiplegenomes (TheMEMOLab/SalmonMicrobialGenomeAtlas_SMGA), a genome-scale metabolic model of an organism or community that the file does not name: 12 reactions and 12 genes.

1. Adenosylhomocysteinase
   S-Adenosyl-L-homocysteine + H2O <-> Adenosine + L-homocysteine  (cytosol)

2. 5-MethyltetrahydrofolateL-homocysteine S-methyltransferase
   5-Methyltetrahydrofolate + L-homocysteine <-> H+ + L-methionine + 5,6,7,8-Tetrahydrofolate  (cytosol)
   Genes: Tepidimicrobiaceae_MAG_01__testmultiplegenomes.RAST.CDS.700 or Tepidimicrobiaceae_MAG_01__testmultiplegenomes.RAST.CDS.699

3. methionine adenosyltransferase, reversible
   ATP + H2O + L-methionine <-> S-Adenosyl-L-methionine + phosphate + Diphosphate  (cytosol)
   Genes: Tepidimicrobiaceae_MAG_01__testmultiplegenomes.RAST.CDS.1507

4. L-methionine-S-oxide reductase, reversible
   L-Methionine Sulfoxide + Reduced thioredoxin <-> H2O + L-methionine + Oxidized thioredoxin  (cytosol)
   Genes: Tepidimicrobiaceae_MAG_01__testmultiplegenomes.RAST.CDS.1799 or Tepidimicrobiaceae_MAG_01__testmultiplegenomes.RAST.CDS.1069

5. cysteine synthase (Thiosulfate)
   O-Acetyl-L-serine + Reduced thioredoxin + thiosulfate(2-) <-> Acetate + L-cysteine + H+ + Sulfite + Oxidized thioredoxin  (cytosol)
   Genes: Tepidimicrobiaceae_MAG_01__testmultiplegenomes.RAST.CDS.1350

6. Cysteine Transaminase, EC 2.6.1.1, 2.6.1.3
   2-Oxoglutarate + L-cysteine <-> L-glutamate + 3-mercaptopyruvate  (cytosol)
   Genes: Tepidimicrobiaceae_MAG_01__testmultiplegenomes.RAST.CDS.1900 or Tepidimicrobiaceae_MAG_01__testmultiplegenomes.RAST.CDS.1410

7. cystathionine b-lyase, EC 4.4.1.8
   L-cystathionine + H2O -> L-homocysteine + Ammonium + Pyruvate  (cytosol)
   Genes: Tepidimicrobiaceae_MAG_01__testmultiplegenomes.RAST.CDS.208

8. L-methionine-R-sulfoxide reductase, EC 1.8.4.14
   L-methionine-R-sulfoxide + Reduced thioredoxin -> H2O + L-methionine + Oxidized thioredoxin  (cytosol)
   Genes: Tepidimicrobiaceae_MAG_01__testmultiplegenomes.RAST.CDS.1069

9. RE3009C
   Phosphoadenosine phosphosulfate + Reduced thioredoxin -> 2 H+ + adenosine 3,5-bismonophosphate(4-) + Sulfite + Oxidized thioredoxin  (cytosol)
   Genes: Tepidimicrobiaceae_MAG_01__testmultiplegenomes.RAST.CDS.501

10. S-ribosylhomocysteine cleavage enzyme, EC 4.4.1.21
   S-Ribosyl-L-homocysteine -> 4,5-dihydroxy-2,3-pentanedione + L-homocysteine  (cytosol)
   Genes: Tepidimicrobiaceae_MAG_01__testmultiplegenomes.RAST.CDS.698

11. Serine acetyltransferase (EC 2.3.1.30)
   Acetyl-CoA + L-serine -> O-Acetyl-L-serine + CoA  (cytosol)
   Genes: Tepidimicrobiaceae_MAG_01__testmultiplegenomes.RAST.CDS.1349

12. cysteine synthase, EC 2.5.1.47, 2.5.1.65
   O-Acetyl-L-serine + Hydrogen sulfide -> Acetate + L-cysteine + H+  (cytosol)
   Genes: Tepidimicrobiaceae_MAG_01__testmultiplegenomes.RAST.CDS.1350

Genes: Tepidimicrobiaceae_MAG_01__testmultiplegenomes.RAST.CDS.1350, Tepidimicrobiaceae_MAG_01__testmultiplegenomes.RAST.CDS.1900, Tepidimicrobiaceae_MAG_01__testmultiplegenomes.RAST.CDS.1410, Tepidimicrobiaceae_MAG_01__testmultiplegenomes.RAST.CDS.208, Tepidimicrobiaceae_MAG_01__testmultiplegenomes.RAST.CDS.1507, Tepidimicrobiaceae_MAG_01__testmultiplegenomes.RAST.CDS.1799, Tepidimicrobiaceae_MAG_01__testmultiplegenomes.RAST.CDS.1069, Tepidimicrobiaceae_MAG_01__testmultiplegenomes.RAST.CDS.700, Tepidimicrobiaceae_MAG_01__testmultiplegenomes.RAST.CDS.699, Tepidimicrobiaceae_MAG_01__testmultiplegenomes.RAST.CDS.501, Tepidimicrobiaceae_MAG_01__testmultiplegenomes.RAST.CDS.698, Tepidimicrobiaceae_MAG_01__testmultiplegenomes.RAST.CDS.1349

Subsystem: Methionine and cysteine metabolism